AGORA 1.03 Clostridium sp. SS2/1: Peptide metabolism
Organism: Clostridium sp. SS2/1
18 reactions and 4 genes.

reaction | equation | compartment | EC | gene rule | PMID
ALAASP1c: Hydrolysis of L-alanyl-L-aspartate | L-alanyl-L-aspartate + H2O <-> L-alanine + L-aspartate(1-) | cytosol | - | 411484.7.peg.147 or 411484.7.peg.2095 or 411484.7.peg.2299 or 411484.7.peg.838 | -
ALAGLN1c: Hydrolysis of L-alanyl-L-glutamine | L-alanyl-L-glutamine + H2O <-> L-alanine + L-glutamine | cytosol | - | 411484.7.peg.147 or 411484.7.peg.2095 or 411484.7.peg.2299 or 411484.7.peg.838 | -
ALAGLU1c: Hydrolysis of L-alanyl-L-glutamate | L-alanyl-L-glutamate + H2O <-> L-alanine + L-glutamate(1-) | cytosol | - | 411484.7.peg.147 or 411484.7.peg.2095 or 411484.7.peg.2299 or 411484.7.peg.838 | -
ALAGLY1c: Hydrolysis of L-alanylglycine | L-alanylglycine + H2O <-> L-alanine + Glycine | cytosol | - | 411484.7.peg.147 or 411484.7.peg.2095 or 411484.7.peg.2299 or 411484.7.peg.838 | -
ALAHIS1c: Hydrolysis of L-alanyl-L-histidine | L-alanyl-L-histidine + H2O <-> L-alanine + L-histidine | cytosol | - | 411484.7.peg.147 or 411484.7.peg.2095 or 411484.7.peg.2299 or 411484.7.peg.838 | -
ALALEU1c: Hydrolysis of L-alanyl-L-leucine | L-alanyl-L-leucine + H2O <-> L-alanine + L-leucine | cytosol | - | 411484.7.peg.147 or 411484.7.peg.2095 or 411484.7.peg.2299 or 411484.7.peg.838 | -
ALATHR1c: Hydrolysis of L-alanyl-L-threonine | L-alanyl-L-threonine + H2O <-> L-alanine + L-threonine | cytosol | - | 411484.7.peg.147 or 411484.7.peg.2095 or 411484.7.peg.2299 or 411484.7.peg.838 | -
METALA1c: Hydrolysis of L-methionyl-L-alanine | H2O + L-methionyl-L-alanine <-> L-alanine + L-methionine | cytosol | - | 411484.7.peg.147 or 411484.7.peg.2095 or 411484.7.peg.2299 or 411484.7.peg.838 | -
GLYMET1c: Hydrolysis of Glycyl-L-methionine | Glycyl-L-methionine + H2O <-> Glycine + L-methionine | cytosol | - | 411484.7.peg.147 or 411484.7.peg.2095 or 411484.7.peg.2299 or 411484.7.peg.838 | -
GLYASN1c: Hydrolysis of Glycyl-L-asparagine | Glycyl-L-asparagine + H2O <-> L-asparagine + Glycine | cytosol | - | 411484.7.peg.147 or 411484.7.peg.2095 or 411484.7.peg.2299 or 411484.7.peg.838 | -
GLYASP1c: Hydrolysis of Glycyl-L-aspartate | Glycyl-L-aspartate + H2O <-> L-aspartate(1-) + Glycine | cytosol | - | 411484.7.peg.147 or 411484.7.peg.2095 or 411484.7.peg.2299 or 411484.7.peg.838 | -
GLYGLN1c: Hydrolysis of Glycyl-L-glutamine | Glycyl-L-glutamine + H2O <-> L-glutamine + Glycine | cytosol | - | 411484.7.peg.147 or 411484.7.peg.2095 or 411484.7.peg.2299 or 411484.7.peg.838 | -
GLYGLU1c: Hydrolysis of Glycyl-L-glutamate | Glycyl-L-glutamate + H2O <-> L-glutamate(1-) + Glycine | cytosol | - | 411484.7.peg.147 or 411484.7.peg.2095 or 411484.7.peg.2299 or 411484.7.peg.838 | -
GLYLEUHYDROc: Hydrolysis of Glycylleucine | Glycylleucine + H2O <-> Glycine + L-leucine | cytosol | 3.4.11.2 | 411484.7.peg.147 or 411484.7.peg.2095 or 411484.7.peg.2299 or 411484.7.peg.838 | -
GLYPHEHYc: Hydrolysis of Glycylphenylalanine | Glycylphenylalanine + H2O <-> Glycine + L-phenylalanine | cytosol | 3.4.11.2, 3.4.13 | 411484.7.peg.147 or 411484.7.peg.2095 or 411484.7.peg.2299 or 411484.7.peg.838 | -
GLYPROPRO1c: Hydrolysis of Prolylglycine | Glycylproline + H2O <-> Glycine + L-proline | cytosol | 3.4.13.18 | 411484.7.peg.147 or 411484.7.peg.2095 or 411484.7.peg.2299 or 411484.7.peg.838 | -
GLYTYR1c: Hydrolysis of Glycyl-L-tyrosine | Glycyl-L-tyrosine + H2O <-> Glycine + L-tyrosine | cytosol | - | 411484.7.peg.147 or 411484.7.peg.2095 or 411484.7.peg.2299 or 411484.7.peg.838 | -
AMPTASEGC: Gly-Cys aminopeptidase | Gly-Cys + H2O -> L-cysteine + Glycine | cytosol | - | 411484.7.peg.147 or 411484.7.peg.2095 or 411484.7.peg.2299 or 411484.7.peg.838 | -